Path2Models BMID000000141989: Glutathione metabolism
Organism: Methanosarcina acetivorans (strain ATCC 35395 / DSM 2834 / JCM 12185 / C2A)
6 reactions and 12 genes.
The model assigns no subsystems; reactions are grouped by the KEGG pathway of their KEGG reaction, so a group may be only a fragment of its pathway. Arrows are two-way because the pipeline did not curate directions.

- H(+) + L-ornithinium(1+) <-> putrescine + CO(2) in the intracellular. L-ornithine carboxy-lyase (putrescine-forming) (EC 4.1.1.17), encoded by MA_RS14275 or MetaCyc_GI2O_2758_MONOMER.
- CO(2) + 2-oxoglutarate + NADPH <-> NADP(+) + isocitrate(3-) in the intracellular. Isocitrate:NADP+ oxidoreductase (decarboxylating) (EC 1.1.1.42), encoded by MA_RS22270.
- H(+) + glutathione disulfide(2-) + NADPH <-> NADP(+) + 2 glutathione in the intracellular. glutathione:NADP+ oxidoreductase (EC 1.6.4.2, 1.8.1.7), encoded by MA_RS05330 or MA_RS20935 or MetaCyc_GI2O_1030_MONOMER or MetaCyc_GI2O_4063_MONOMER.
- H2O + R-S-Cysteinylglycine <-> S-alkyl-L-cysteine + glycine in the intracellular. R04951 (EC 3.4.11.1, 3.4.11.2, 3.4.11.23, 3.4.13.-), encoded by MA_RS08340 or MA_RS13815.
- H2O + L-cysteinylglycine <-> glycine + L-cysteine zwitterion in the intracellular. L-cysteinylglycine dipeptidase (EC 3.4.11.1, 3.4.11.2, 3.4.11.23, 3.4.13.-, 3.4.13.18, 3.4.13.3), encoded by MA_RS08340 or MA_RS13815.
- 2 H2O + ATP + 5-oxo-L-prolinate <-> H(+) + ADP + L-glutamate + phosphate in the intracellular. 5-oxo-L-proline amidohydrolase (ATP-hydrolysing) (EC 3.5.2.9), encoded by MA_RS11945 or MetaCyc_GI2O_2320_MONOMER or MetaCyc_GI2O_2924_MONOMER.